One subsystem of CA1 (SystemsBioinformatics/pub-data), a genome-scale metabolic model of Pseudomonas putida KT2440: 37 reactions and 73 genes.
The model file names no subsystems; reactions are grouped by the subsystem or pathway that their identifiers have in BiGG, VMH, KEGG or MetaCyc, so a group may be only a fragment of its pathway.

1. ATP synthase (four protons for one ATP) (periplasm), EC 3.6.3.14
   ADP [cytosol] + Phosphate [cytosol] + 4 H+ [periplasm] → ATP [cytosol] + H2O [cytosol] + 3 H+ [cytosol]
   Genes: PP_5420 or (PP_5412 and PP_5413 and PP_5414 and PP_5415 and PP_5416 and PP_5417 and PP_5418 and PP_5419)
   Note: MetaNetX (MNX) Equation: MNXR81785
BioCyc: META:ATPSYN-RXN

2. Cytochrome c oxidase, synechocystis (2 protons)
   4 H+ [cytosol] + 0.5 O2 [periplasm] + 2 Ferrocytochrome c6 [periplasm] → 2 H+ [periplasm] + H2O [periplasm] + 2 Ferricytochrome c6 [periplasm]
   Note: MetaNetX (MNX) Equation: MNXR82074

3. Cytochrome oxidase bd (ubiquinol-8: 2 protons) (periplasm)
   0.5 O2 [cytosol] + 2 H+ [cytosol] + Ubiquinol-8 [cytosol] → H2O [cytosol] + 2 H+ [periplasm] + Ubiquinone-8 [cytosol]
   Genes: PP_4650 and PP_4651
   Note: MetaNetX (MNX) Equation: MNXR55177

4. Cytochrome oxidase bd (plastocianine-8  2 protons) (periplasm)
   0.5 O2 + Plastoquinol → H2O + Plastoquinone  (periplasm)
   Note: MetaNetX (MNX) Equation: MNXR82094

5. Cytochrome oxidase bo3 (ubiquinol-8: 4 protons) (periplasm)
   0.5 O2 [cytosol] + 4 H+ [cytosol] + Ubiquinol-8 [cytosol] → H2O [cytosol] + 4 H+ [periplasm] + Ubiquinone-8 [cytosol]
   Genes: PP_0812 and PP_0813 and PP_0814 and PP_0815
   Note: MetaNetX (MNX) Equation: MNXR55179

6. Formate dehydrogenase (quinone-8: 2 protons), EC 1.2.2.1
   3 H+ [cytosol] + Formate [cytosol] + Ubiquinone-8 [cytosol] → 2 H+ [extracellular space] + CO2 [cytosol] + Ubiquinol-8 [cytosol]
   Genes: PP_0489
   Note: MetaNetX (MNX) Equation: MNXR68954

7. Formate dehydrogenase (quinone-8) (periplasm)
   2 H+ [cytosol] + Ubiquinone-8 [cytosol] + Formate [periplasm] → H+ [periplasm] + CO2 [periplasm] + Ubiquinol-8 [cytosol]
   Genes: PP_0489
   Note: RHEA: 29075;29076;29077;29078
MetaNetX (MNX) Equation: MNXR79328

8. Formate dehydrogenase (quinone-8) (periplasm), EC 1.2.2.1
   2 H+ [cytosol] + Ubiquinone-8 [cytosol] + Formate [periplasm] → H+ [periplasm] + CO2 [cytosol] + Ubiquinol-8 [cytosol]
   Genes: PP_0489
   Note: RHEA: 29075;29076;29077;29078
MetaNetX (MNX) Equation: MNXR79328

9. Glycerol-3-phosphate dehydrogenase (ubiquinone-8)
   Glycerol 3-phosphate + Ubiquinone-8 → Dihydroxyacetone phosphate + Ubiquinol-8  (cytosol)
   Genes: PP_2246
   Note: RHEA: 28751;28752;28753;28754
MetaNetX (MNX) Equation: MNXR69074

10. Glucose dehydrogenase (ubiquinone-8 as acceptor) (periplasm)
   H2O [periplasm] + Ubiquinone-8 [cytosol] + D-Glucose [periplasm] → H+ [periplasm] + Ubiquinol-8 [cytosol] + D-Gluconate [periplasm]
   Genes: PP_1444 or PP_2198
   Note: MetaNetX (MNX) Equation: MNXR55580

11. L-Lactate dehydrogenase (ubiquinone), EC 1.1.2.3
   L-Lactate + Ubiquinone-8 → Pyruvate + Ubiquinol-8  (cytosol)
   Genes: PP_4736
   Note: MetaNetX (MNX) Equation: MNXR55668

12. NADH dehydrogenase (ubiquinone-8 & 3 protons) (periplasm), EC 1.6.5.3
   4 H+ [cytosol] + NADH [cytosol] + Ubiquinone-8 [cytosol] → NAD+ [cytosol] + 3 H+ [periplasm] + Ubiquinol-8 [cytosol]
   Genes: PP_4119 and PP_4120 and PP_4121 and PP_4122 and PP_4123 and PP_4124 and PP_4125 and PP_4126 and PP_4127 and PP_4128 and PP_4129 and PP_4130 and PP_4131
   Note: MetaNetX (MNX) Equation: MNXR83429

13. NADH dehydrogenase (ubiquinone-8 )
   H+ + NADH + Ubiquinone-8 → NAD+ + Ubiquinol-8  (cytosol)
   Genes: PP_0626 or PP_2230
   Note: RHEA: 29107;29108;29109;29110
MetaNetX (MNX) Equation: MNXR83430

14. NADPH Quinone Reductase (Ubiquinone-8)
   H+ + NADPH + Ubiquinone-8 → NADP+ + Ubiquinol-8  (cytosol)
   Genes: PP_0072 or PP_3606 or PP_4661
   Note: RHEA: 29111;29112;29113;29114
MetaNetX (MNX) Equation: MNXR55744

15. NAD transhydrogenase, EC 1.6.1.3
   NAD+ + NADPH → NADH + NADP+  (cytosol)
   Genes: PP_0156 or PP_2151 or (PP_0155 and PP_0156) or (PP_0155 and PP_5747)
   Note: BioCyc: META:PYRNUTRANSHYDROGEN-RXN
BioPath Reaction: RXN00527
MetaNetX (MNX) Equation: MNXR3771
RHEA: 11692;11693;11694;11695
KEGG Reaction: R00112

16. QRr
   H+ + NADPH + Ubiquinone → NADP+ + Ubiquinol  (cytosol)
   Genes: PP_1720
   Note: MetaNetX (MNX) Equation: MNXR4556

17. Succinate dehydrogenase (irreversible)
   Succinate + Ubiquinone-8 → Fumarate + Ubiquinol-8  (cytosol)
   Genes: PP_0205 or (PP_4190 and PP_4191 and PP_4192 and PP_4193)
   Note: RHEA: 29187;29188;29189;29190
MetaNetX (MNX) Equation: MNXR69008

18. NAD(P) transhydrogenase, EC 1.6.1.1
   NADH [cytosol] + NADP+ [cytosol] + 2 H+ [extracellular space] → 2 H+ [cytosol] + NAD+ [cytosol] + NADPH [cytosol]
   Genes: PP_0155 and PP_0156
   Note: MetaNetX (MNX) Equation: MNXR5035

19. NAD(P) transhydrogenase (periplasm), EC 1.6.1.1
   NADH [cytosol] + NADP+ [cytosol] + 2 H+ [periplasm] → 2 H+ [cytosol] + NAD+ [cytosol] + NADPH [cytosol]
   Genes: PP_0155 and PP_0156
   Note: MetaNetX (MNX) Equation: MNXR5035

20. Thioredoxin reductase (NADPH), EC 1.8.1.9
   H+ + NADPH + Oxidized thioredoxin → NADP+ + Reduced thioredoxin  (cytosol)
   Genes: PP_0510 or PP_0786 or PP_2440 or PP_5069 or PP_5215
   Note: BioCyc: META:THIOREDOXIN-REDUCT-NADPH-RXN
MetaNetX (MNX) Equation: MNXR84310
KEGG Reaction: R02016

21. CYO1b
   0.5 O2 + 2 Ferrocytochrome c C42H53FeN8O6S2 → H2O + 2 Ferricytochrome c  (cytosol)
   Genes: (PP_0103 and PP_0104 and PP_0105 and PP_0106) or (PP_4250 and PP_4251 and PP_4252 and PP_4253) or (PP_4255 and PP_4256 and PP_4257 and PP_4258)
   Note: MetaNetX (MNX) Equation: MNXR82072

22. CYO1 KT
   2 H+ [cytosol] + Ubiquinol-8 [cytosol] + 2 Ferricytochrome c [cytosol] → 2 H+ [periplasm] + Ubiquinone-8 [cytosol] + 2 Ferrocytochrome c C42H53FeN8O6S2 [cytosol]
   Genes: PP_1317 and PP_1318 and PP_1319
   Note: MetaNetX (MNX) Equation: MNXR82070

23. Cytochrome oxidase bd (menaquinol-8: 2 protons) (periplasm)
   0.5 O2 [cytosol] + 2 H+ [cytosol] + Menaquinol 8 [cytosol] → H2O [cytosol] + 2 H+ [periplasm] + Menaquinone 8 [cytosol]
   Genes: PP_0804
   Note: MetaNetX (MNX) Equation: MNXR68616

24. Formate Dehydrogenase (menaquinone-8: 2 protons), EC 1.2.2.1
   3 H+ [cytosol] + Formate [cytosol] + Menaquinone 8 [cytosol] → 2 H+ [extracellular space] + CO2 [cytosol] + Menaquinol 8 [cytosol]
   Genes: PP_0489
   Note: MetaNetX (MNX) Equation: MNXR68955

25. Nitrate reductase (Menaquinol-8) (periplasm)
   2 H+ [cytosol] + Menaquinol 8 [cytosol] + Nitrate [cytosol] → H2O [cytosol] + 2 H+ [periplasm] + Menaquinone 8 [cytosol] + Nitrite [cytosol]
   Genes: PP_3183
   Note: RHEA: 29139;29140;29141;29142
MetaNetX (MNX) Equation: MNXR69545

26. Formate Dehydrogenase (menaquinone-8) (periplasm)
   2 H+ [cytosol] + Menaquinone 8 [cytosol] + Formate [periplasm] → H+ [periplasm] + Menaquinol 8 [cytosol] + CO2 [periplasm]
   Genes: PP_0489
   Note: RHEA: 29067;29068;29069;29070
MetaNetX (MNX) Equation: MNXR26685

27. Formate Dehydrogenase (menaquinone-8) (periplasm), EC 1.2.2.1
   2 H+ [cytosol] + Menaquinone 8 [cytosol] + Formate [periplasm] → H+ [periplasm] + CO2 [cytosol] + Menaquinol 8 [cytosol]
   Genes: PP_0489
   Note: RHEA: 29067;29068;29069;29070
MetaNetX (MNX) Equation: MNXR26685

28. Glycerol-3-phosphate dehydrogenase (menaquinone-8)
   Menaquinone 8 + Glycerol 3-phosphate → Dihydroxyacetone phosphate + Menaquinol 8  (cytosol)
   Genes: PP_2246
   Note: RHEA: 29223;29224;29225;29226
MetaNetX (MNX) Equation: MNXR26706

29. NADH dehydrogenase (menaquinone-8 & 0 protons)
   H+ + NADH + Menaquinone 8 → NAD+ + Menaquinol 8  (cytosol)
   Genes: PP_1644 or PP_2230
   Note: RHEA: 29243;29244;29245;29246
MetaNetX (MNX) Equation: MNXR83428

30. NADH dehydrogenase (menaquinone-8 & 2 protons), EC 1.6.5.3
   3 H+ [cytosol] + NADH [cytosol] + Menaquinone 8 [cytosol] → NAD+ [cytosol] + 2 H+ [extracellular space] + Menaquinol 8 [cytosol]
   Genes: PP_2230
   Note: MetaNetX (MNX) Equation: MNXR69516

31. NADPH Quinone Reductase (Menaquinone-8)
   H+ + NADPH + Menaquinone 8 → NADP+ + Menaquinol 8  (cytosol)
   Genes: PP_1644 or PP_4661
   Note: RHEA: 29115;29116;29117;29118
MetaNetX (MNX) Equation: MNXR26691

32. Nitrite Reductase (NADH), EC 1.7.1.4
   5 H+ + 3 NADH + Nitrite → 2 H2O + Ammonium + 3 NAD+  (cytosol)
   Genes: PP_1705 and PP_1706
   Note: MetaNetX (MNX) Equation: MNXR83471

33. Glycerol-3-phosphate dehydrogenase (demethylmenaquinone-8), EC 1.1.99.5
   2-Demethylmenaquinone 8 + Glycerol 3-phosphate → Dihydroxyacetone phosphate + 2-Demethylmenaquinol 8  (cytosol)
   Genes: PP_2246
   Note: MetaNetX (MNX) Equation: MNXR69075

34. Trimethylamine N-oxide reductase (demethylmenaquinol 8)
   H+ [extracellular space] + 2-Demethylmenaquinol 8 [cytosol] + Trimethylamine N-oxide [extracellular space] → H2O [extracellular space] + 2-Demethylmenaquinone 8 [cytosol] + Trimethylamine [extracellular space]
   Note: RHEA: 30583;30584;30585;30586
MetaNetX (MNX) Equation: MNXR26771

35. NADH dehydrogenase (demethylmenaquinone-8 & 2.8 protons), EC 1.6.5.3
   3.8 H+ [cytosol] + NADH [cytosol] + 2-Demethylmenaquinone 8 [cytosol] → NAD+ [cytosol] + 2.8 H+ [extracellular space] + 2-Demethylmenaquinol 8 [cytosol]
   Genes: PP_2230
   Note: MetaNetX (MNX) Equation: MNXR69517

36. NADH dehydrogenase (demethylmenaquinone-8 & 0 protons)
   H+ + NADH + 2-Demethylmenaquinone 8 → NAD+ + 2-Demethylmenaquinol 8  (cytosol)
   Genes: PP_2230
   Note: RHEA: 30507;30508;30509;30510
MetaNetX (MNX) Equation: MNXR26765

37. NADPH Quinone Reductase (2-Demethylmenaquinone-8)
   H+ + NADPH + 2-Demethylmenaquinone 8 → NADP+ + 2-Demethylmenaquinol 8  (cytosol)
   Genes: PP_4661
   Note: RHEA: 30511;30512;30513;30514
MetaNetX (MNX) Equation: MNXR26766

Subsystem: Oxidative Phosphorylation